Pathway: Biotin metabolism - Janthinobacterium sp. B9-8
KEGG pathway jab00780
Organism: Janthinobacterium sp. B9-8 (Prokaryotes > Bacteria > Betaproteobacteria > Janthinobacterium)
Projected from a reference pathway through KEGG orthologs, so not all of it need apply to this organism.
Class: Metabolism > Metabolism of cofactors and vitamins

Biotin (vitamin H or vitamin B7) is the essential cofactor of biotin-dependent carboxylases, such as pyruvate carboxylase and acetyl-CoA carboxylase. Mammals cannot synthesize biotin, while in bacteria, fungi, and plants it is synthesized from pimelate thioester through different pathways. In E. coli and many organisms, pimelate thioester is derived from malonyl-ACP. The pathway starts with the methylation to malonyl-ACP methyl ester, followed by the fatty acid chain elongation cycle to form pimeloyl-ACP methyl ester, which is then demethylated to form pimeloyl-ACP. Pimeloyl-ACP is converted to biotin through the final four steps in the biotin bicyclic ring assembly, which are conserved among biotin-producing organisms. In B. subtilis, biotin is derived from pimeloyl-ACP formed by oxidative cleavage of long-chain acyl-ACPs. Some bacteria synthesize biotin from pimeloyl-CoA derived from pimelate. Biotin is covalently attached to biotin-dependent carboxylase by biotin protein ligase, also known as holocarboxylase synthase in mammals, to form an active holocarboxylase. After degradation of the biotinylated carboxylase into biocytin, it is further degraded by biotinidase to release free biotin, which is recycled in holocarboxylase synthesis. Biotin is catabolized by beta-oxidation of the valeric acid side chain or oxidation of sulfur in the heterocyclic ring.

## Pimeloyl-ACP biosynthesis, BioC-BioH pathway, malonyl-ACP => pimeloyl-ACP (module M00572, complete in this genome)
1. Malonyl-[acyl-carrier protein] => Malonyl-[acp] methyl ester. S-Adenosyl-L-methionine + Malonyl-[acyl-carrier protein] <=> S-Adenosyl-L-homocysteine + Malonyl-[acp] methyl ester (R09543, EC 2.1.1.197). Catalysed by malonyl-CoA O-methyltransferase: VN23_01895.
2. Malonyl-[acp] methyl ester => 3-Ketoglutaryl-[acp] methyl ester. Malonyl-[acp] methyl ester + Malonyl-[acyl-carrier protein] <=> 3-Ketoglutaryl-[acp] methyl ester + CO2 + Acyl-carrier protein (R10115, EC 2.3.1.179, 2.3.1.41). Catalysed by 3-oxoacyl-[acyl-carrier-protein] synthase I: VN23_07170; 3-oxoacyl-[acyl-carrier-protein] synthase II: VN23_14905, VN23_07185.
3. 3-Ketoglutaryl-[acp] methyl ester => 3-Hydroxyglutaryl-[acp] methyl ester. 3-Ketoglutaryl-[acp] methyl ester + NADPH + H+ <=> 3-Hydroxyglutaryl-[acp] methyl ester + NADP+ (R10116, EC 1.1.1.100). Catalysed by 3-oxoacyl-[acyl-carrier protein] reductase: fabG (VN23_14915), fabG (VN23_07180), VN23_09705.
4. 3-Hydroxyglutaryl-[acp] methyl ester => Enoylglutaryl-[acp] methyl ester. 3-Hydroxyglutaryl-[acp] methyl ester <=> Enoylglutaryl-[acp] methyl ester + H2O (R10117, EC 4.2.1.59). Catalysed by 3-hydroxyacyl-[acyl-carrier-protein] dehydratase: VN23_05965.
5. Enoylglutaryl-[acp] methyl ester => Glutaryl-[acp] methyl ester. Enoylglutaryl-[acp] methyl ester + NADPH + H+ <=> Glutaryl-[acp] methyl ester + NADP+ (R10118, EC 1.3.1.10). Catalysed by enoyl-[acyl-carrier protein] reductase I: VN23_00645, VN23_16410.
6. Glutaryl-[acp] methyl ester => 3-Ketopimeloyl-[acp] methyl ester. Glutaryl-[acp] methyl ester + Malonyl-[acyl-carrier protein] <=> 3-Ketopimeloyl-[acp] methyl ester + CO2 + Acyl-carrier protein (R10119, EC 2.3.1.179, 2.3.1.41). Catalysed by 3-oxoacyl-[acyl-carrier-protein] synthase I: VN23_07170; 3-oxoacyl-[acyl-carrier-protein] synthase II: VN23_14905, VN23_07185.
7. 3-Ketopimeloyl-[acp] methyl ester => 3-Hydroxypimeloyl-[acp] methyl ester. 3-Ketopimeloyl-[acp] methyl ester + NADPH + H+ <=> 3-Hydroxypimeloyl-[acp] methyl ester + NADP+ (R10120, EC 1.1.1.100). Catalysed by 3-oxoacyl-[acyl-carrier protein] reductase: fabG, VN23_09705.
8. 3-Hydroxypimeloyl-[acp] methyl ester => Enoylpimeloyl-[acp] methyl ester. 3-Hydroxypimeloyl-[acp] methyl ester <=> Enoylpimeloyl-[acp] methyl ester + H2O (R10121, EC 4.2.1.59). Catalysed by 3-hydroxyacyl-[acyl-carrier-protein] dehydratase: VN23_05965.
9. Enoylpimeloyl-[acp] methyl ester => Pimeloyl-[acyl-carrier protein] methyl ester. Enoylpimeloyl-[acp] methyl ester + NADPH + H+ <=> Pimeloyl-[acyl-carrier protein] methyl ester + NADP+ (R10122, EC 1.3.1.10). Catalysed by enoyl-[acyl-carrier protein] reductase I: VN23_00645, VN23_16410.
10. Pimeloyl-[acyl-carrier protein] methyl ester => Pimeloyl-[acyl-carrier protein]. Pimeloyl-[acyl-carrier protein] methyl ester + H2O <=> Pimeloyl-[acyl-carrier protein] + Methanol (R09725, EC 3.1.1.85). Catalysed by pimeloyl-[acyl-carrier protein] methyl ester esterase: VN23_11210.

## Biotin biosynthesis, pimeloyl-ACP/CoA => biotin (module M00123, complete in this genome)
1. Pimeloyl-[acyl-carrier protein] => 8-Amino-7-oxononanoate. Pimeloyl-[acyl-carrier protein] + L-Alanine <=> 8-Amino-7-oxononanoate + Acyl-carrier protein + CO2 (R10124, EC 2.3.1.47). Catalysed by 8-amino-7-oxononanoate synthase: VN23_02260.
2. New starting compound: Pimeloyl-CoA => 8-Amino-7-oxononanoate. Pimeloyl-CoA + L-Alanine <=> 8-Amino-7-oxononanoate + CoA + CO2 (R03210, EC 2.3.1.47). Catalysed by 8-amino-7-oxononanoate synthase: VN23_02260.
3. 8-Amino-7-oxononanoate => 7,8-Diaminononanoate. S-Adenosyl-L-methionine + 8-Amino-7-oxononanoate <=> S-Adenosyl-4-methylthio-2-oxobutanoate + 7,8-Diaminononanoate (R03231, EC 2.6.1.62). Catalysed by adenosylmethionine---8-amino-7-oxononanoate aminotransferase: VN23_00175.
4. 7,8-Diaminononanoate => Dethiobiotin. ATP + 7,8-Diaminononanoate + CO2 <=> ADP + Orthophosphate + Dethiobiotin (R03182, EC 6.3.3.3). Catalysed by dethiobiotin synthetase: VN23_01900.
5. Dethiobiotin => Biotin. Dethiobiotin + Sulfur donor + 2 S-Adenosyl-L-methionine + 2 e- + 2 H+ <=> Biotin + 2 L-Methionine + 2 5'-Deoxyadenosine (R01078, EC 2.8.1.6). Catalysed by biotin synthase: VN23_04490.

## Further reactions
8-Amino-7-(carboxyamino)nonanoate => Dethiobiotin. 8-Amino-7-(carboxyamino)nonanoate + ATP <=> Dethiobiotin + ADP + Orthophosphate (R12934, EC 6.3.3.3). Catalysed by dethiobiotin synthetase: VN23_01900.
Biotin => Biotinyl-5'-AMP. ATP + Biotin <=> Diphosphate + Biotinyl-5'-AMP (R01074, EC 6.3.4.15). Catalysed by BirA family transcriptional regulator, biotin operon repressor / biotin---[acetyl-CoA-carboxylase] ligase: VN23_01550.
Biotinyl-5'-AMP => Holo-[carboxylase]. Biotinyl-5'-AMP + Apo-[carboxylase] <=> AMP + Holo-[carboxylase] (R05145, EC 6.3.4.15). Catalysed by BirA family transcriptional regulator, biotin operon repressor / biotin---[acetyl-CoA-carboxylase] ligase: VN23_01550.

## Modules complete in this genome
Biotin biosynthesis, pimeloyl-ACP/CoA => biotin (M00123)
Pimeloyl-ACP biosynthesis, BioC-BioH pathway, malonyl-ACP => pimeloyl-ACP (M00572)
